Xylene degradation - Klebsiella oxytoca CAV1374
KEGG pathway koc00622
Organism: Klebsiella oxytoca CAV1374 (Prokaryotes > Bacteria > Enterobacteria > Klebsiella)
The steps and any description are KEGG's general ones. This genome's genes are matched to them by orthology.
Class: Metabolism > Xenobiotics biodegradation and metabolism

Benzoate degradation, benzoate => catechol / methylbenzoate => methylcatechol (module M00551, complete in this genome)
(1) Benzoate => (1R,6S)-1,6-Dihydroxycyclohexa-2,4-diene-1-carboxylate. Benzoate + NADH + H+ + Oxygen <=> (1R,6S)-1,6-Dihydroxycyclohexa-2,4-diene-1-carboxylate + NAD+ (R05621, EC 1.14.12.10). Catalysed by benzoate/toluate 1,2-dioxygenase subunit alpha: AB185_22220; benzoate/toluate 1,2-dioxygenase subunit beta: AB185_22225; benzoate/toluate 1,2-dioxygenase reductase component: AB185_22230.
(2) (1R,6S)-1,6-Dihydroxycyclohexa-2,4-diene-1-carboxylate => Catechol. (1R,6S)-1,6-Dihydroxycyclohexa-2,4-diene-1-carboxylate + NAD+ <=> Catechol + NADH + CO2 + H+ (R00813, EC 1.3.1.25). Catalysed by dihydroxycyclohexadiene carboxylate dehydrogenase: benD (AB185_22235).
(3) New starting compound: Toluate => cis-1,2-Dihydroxy-4-methylcyclohexa-3,5-diene-1-carboxylate. Toluate + Oxygen + NADH + H+ <=> cis-1,2-Dihydroxy-4-methylcyclohexa-3,5-diene-1-carboxylate + NAD+ (R05290, EC 1.14.12.-). Catalysed by benzoate/toluate 1,2-dioxygenase subunit alpha: AB185_22220; benzoate/toluate 1,2-dioxygenase subunit beta: AB185_22225; benzoate/toluate 1,2-dioxygenase reductase component: AB185_22230.
(4) cis-1,2-Dihydroxy-4-methylcyclohexa-3,5-diene-1-carboxylate => 4-Methylcatechol. cis-1,2-Dihydroxy-4-methylcyclohexa-3,5-diene-1-carboxylate + NAD+ <=> 4-Methylcatechol + CO2 + NADH + H+ (R05292, EC 1.3.1.67). Catalysed by dihydroxycyclohexadiene carboxylate dehydrogenase: benD.
(5) New starting compound: o-Toluate => 1,2-Dihydroxy-6-methylcyclohexa-3,5-dienecarboxylate. o-Toluate + Oxygen + NADH + H+ <=> 1,2-Dihydroxy-6-methylcyclohexa-3,5-dienecarboxylate + NAD+ (R05428, EC 1.14.12.-). Catalysed by benzoate/toluate 1,2-dioxygenase subunit alpha: AB185_22220; benzoate/toluate 1,2-dioxygenase subunit beta: AB185_22225; benzoate/toluate 1,2-dioxygenase reductase component: AB185_22230.
(6) 1,2-Dihydroxy-6-methylcyclohexa-3,5-dienecarboxylate => 2,3-Dihydroxytoluene. 1,2-Dihydroxy-6-methylcyclohexa-3,5-dienecarboxylate + NAD+ <=> 2,3-Dihydroxytoluene + NADH + CO2 + H+ (R05314, EC 1.3.1.68). Catalysed by dihydroxycyclohexadiene carboxylate dehydrogenase: benD.
(7) New starting compound: m-Methylbenzoate => 1,6-Dihydroxy-5-methylcyclohexa-2,4-dienecarboxylate. m-Methylbenzoate + NADH + Oxygen + H+ <=> 1,6-Dihydroxy-5-methylcyclohexa-2,4-dienecarboxylate + NAD+ (R05665, EC 1.14.12.-). Catalysed by benzoate/toluate 1,2-dioxygenase subunit alpha: AB185_22220; benzoate/toluate 1,2-dioxygenase subunit beta: AB185_22225; benzoate/toluate 1,2-dioxygenase reductase component: AB185_22230.
(8) 1,6-Dihydroxy-5-methylcyclohexa-2,4-dienecarboxylate => 2,3-Dihydroxytoluene. 1,6-Dihydroxy-5-methylcyclohexa-2,4-dienecarboxylate + NAD+ <=> 2,3-Dihydroxytoluene + CO2 + NADH + H+ (R05309, EC 1.3.1.-). Catalysed by dihydroxycyclohexadiene carboxylate dehydrogenase: benD.

Further reactions
p-Tolualdehyde => Toluate. p-Tolualdehyde + NADP+ + H2O <=> Toluate + NADPH + H+ (R05289, EC 1.2.1.28). Catalysed by benzaldehyde dehydrogenase (NAD): AB185_21965.
2-Methylbenzaldehyde => o-Toluate. 2-Methylbenzaldehyde + NADP+ + H2O <=> o-Toluate + NADPH + H+ (R05663, EC 1.2.1.28). Catalysed by benzaldehyde dehydrogenase (NAD): AB185_21965.
3-Methylbenzaldehyde => m-Methylbenzoate. 3-Methylbenzaldehyde + NADP+ + H2O <=> m-Methylbenzoate + NADPH + H+ (R05664, EC 1.2.1.28). Catalysed by benzaldehyde dehydrogenase (NAD): AB185_21965.
2-Hydroxy-2,4-pentadienoate => 4-Hydroxy-2-oxopentanoate. 2-Hydroxy-2,4-pentadienoate + H2O <=> 4-Hydroxy-2-oxopentanoate (R02601, EC 4.2.1.80). Catalysed by 2-keto-4-pentenoate hydratase: AB185_19190.
4-Hydroxy-2-oxopentanoate => Pyruvate + Acetaldehyde. Acetaldehyde + Pyruvate <=> 4-Hydroxy-2-oxopentanoate (R00750, EC 4.1.3.39). Catalysed by 4-hydroxy 2-oxovalerate aldolase: AB185_19200.
Acetaldehyde <=> Acetyl-CoA. Acetaldehyde + CoA + NAD+ <=> Acetyl-CoA + NADH + H+ (R00228, EC 1.2.1.10). Catalysed by acetaldehyde dehydrogenase: AB185_19195.
2-Hydroxy-5-methyl-cis,cis-muconate <=> 2-Oxo-5-methyl-cis-muconate (R05389, EC 5.3.2.6). Catalysed by 4-oxalocrotonate tautomerase: AB185_22100, AB185_21115.
Toluate => cis-1,2-Dihydroxy-4-methylcyclohexa-3,5-diene-1-carboxylate. Toluate + Oxygen + NADPH + H+ <=> cis-1,2-Dihydroxy-4-methylcyclohexa-3,5-diene-1-carboxylate + NADP+ (R05291, EC 1.14.12.-). Catalysed by benzoate/toluate 1,2-dioxygenase subunit alpha: AB185_22220; benzoate/toluate 1,2-dioxygenase subunit beta: AB185_22225; benzoate/toluate 1,2-dioxygenase reductase component: AB185_22230.
cis-1,2-Dihydroxy-4-methylcyclohexa-3,5-diene-1-carboxylate => 4-Methylcatechol. cis-1,2-Dihydroxy-4-methylcyclohexa-3,5-diene-1-carboxylate + NADP+ <=> 4-Methylcatechol + CO2 + NADPH + H+ (R05293, EC 1.3.1.67). Catalysed by dihydroxycyclohexadiene carboxylate dehydrogenase: benD.

Modules complete in this genome
Benzoate degradation, benzoate => catechol / methylbenzoate => methylcatechol (M00551)
